Lactobacillus salivarius strain AH4331 (Tjmoutinho/Lactobacillus): Nicotinate and nicotinamide metabolism
Organism: Ligilactobacillus salivarius
8 reactions and 9 genes.
The model file names no subsystems; reactions are grouped by the subsystem or pathway that their identifiers have in BiGG, VMH, KEGG or MetaCyc, so a group may be only a fragment of its pathway.

1. Nicotinamide amidohydrolase (rxn00938_c), EC 3.5.1.19, 3.5.1.4
   H2O + Nicotinamide → NH3 + Niacin  (cytosol)
   Genes: 1624__SBML_DOTCSBML_DOT__peg_._1588 or 1624__SBML_DOTCSBML_DOT__peg_._1866

2. Nicotinate D-ribonucleotide:diphosphate phosphoribosyltransferase (rxn01265_c), EC 2.4.2.11
   PPi + Nicotinate ribonucleotide ⇌ PRPP + Niacin  (cytosol)
   Genes: 1624__SBML_DOTCSBML_DOT__peg_._1318 or 1624__SBML_DOTCSBML_DOT__peg_._1867

3. Nicotinate-nucleotide:pyrophosphate phosphoribosyltransferase (carboxylating) (rxn02402_c), EC 2.4.2.19
   H+ + PRPP + Quinolinate → CO2 + PPi + Nicotinate ribonucleotide  (cytosol)
   Genes: 1624__SBML_DOTCSBML_DOT__peg_._1368

4. ATP:nicotinamide-nucleotide adenylyltransferase (rxn02155_c), EC 2.7.7.1, 2.7.7.18
   ATP + Nicotinate ribonucleotide ⇌ PPi + Deamido-NAD  (cytosol)
   Genes: 1624__SBML_DOTCSBML_DOT__peg_._479 or 1624__SBML_DOTCSBML_DOT__peg_._479

5. deamido-NAD+:ammonia ligase (AMP-forming) (rxn00138_c), EC 6.3.1.5, 6.3.5.1
   ATP + NH3 + Deamido-NAD → NAD + PPi + AMP + 2 H+  (cytosol)
   Genes: 1624__SBML_DOTCSBML_DOT__peg_._1317

6. ATP:N-ribosylnicotinamide 5'-phosphotransferase (rxn01671_c), EC 2.7.1.22
   ATP + N-Ribosylnicotinamide ⇌ ADP + H+ + Nicotinamide ribonucleotide  (cytosol)
   Genes: 1624__SBML_DOTCSBML_DOT__peg_._608

7. ATP:nicotinamide-nucleotide adenylyltransferase (rxn00105_c), EC 2.7.7.1, 2.7.7.18
   ATP + Nicotinamide ribonucleotide ⇌ NAD + PPi  (cytosol)
   Genes: 1624__SBML_DOTCSBML_DOT__peg_._479

8. ATP:NAD+ 2'-phosphotransferase (rxn00077_c), EC 2.7.1.23
   ATP + NAD ⇌ NADP + ADP + H+  (cytosol)
   Genes: 1624__SBML_DOTCSBML_DOT__peg_._1363

Genes: 1624__SBML_DOTCSBML_DOT__peg_._1368, 1624__SBML_DOTCSBML_DOT__peg_._1588, 1624__SBML_DOTCSBML_DOT__peg_._1866, 1624__SBML_DOTCSBML_DOT__peg_._479, 1624__SBML_DOTCSBML_DOT__peg_._1318, 1624__SBML_DOTCSBML_DOT__peg_._1867, 1624__SBML_DOTCSBML_DOT__peg_._608, 1624__SBML_DOTCSBML_DOT__peg_._1363, 1624__SBML_DOTCSBML_DOT__peg_._1317